Model Exported from COBRA Toolbox (emilpaulitz/PCM): MetaCyc:palmitate biosynthesis III
Organism: Arabidopsis thaliana
4 reactions and 1 gene.

- Adenosine 5-triphosphate [chloroplast] + Coenzyme A [chloroplast] + [FA0101] FA 16:0 [outerChloroplastEnvelopeMembrane] -> Diphosphate, Pyrophosphate [chloroplast] + Adenosine 5-monophosphate [chloroplast] + [FA0705] CoA 16:0 [Palmitoyl-CoA] [outerChloroplastEnvelopeMembrane]. long chain fatty acyl-CoA synthetase (EC 6.2.1.3), encoded by LOC101249020.
- Adenosine 5-triphosphate [chloroplast] + Coenzyme A [chloroplast] + [FA0101] FA 16:1(7Z) [chloroplastMembrane] -> Diphosphate, Pyrophosphate [chloroplast] + Adenosine 5-monophosphate [chloroplast] + [FA0705] CoA 16:1(7Z) [cis-hexadec-7-enoyl-CoA] [chloroplastMembrane]. long chain fatty acyl-CoA synthetase (EC 6.2.1.3), encoded by LOC101249020.
- Adenosine 5-triphosphate [chloroplast] + Coenzyme A [chloroplast] + [FA0101] FA 16:2(7Z,10Z) [chloroplastMembrane] -> Diphosphate, Pyrophosphate [chloroplast] + Adenosine 5-monophosphate [chloroplast] + [FA0705] CoA 16:2(7Z,10Z) [(7Z,10Z)-Hexadecadienoyl-CoA] [chloroplastMembrane]. long chain fatty acyl-CoA synthetase (EC 6.2.1.3), encoded by LOC101249020.
- Adenosine 5-triphosphate [chloroplast] + Coenzyme A [chloroplast] + [FA0101] FA 16:3(7Z,10Z,13Z) [chloroplastMembrane] -> Diphosphate, Pyrophosphate [chloroplast] + Adenosine 5-monophosphate [chloroplast] + [FA0705] CoA 16:3(7Z,10Z,13Z) [(7Z,10Z,13Z)-Hexadecatrienoyl-CoA] [chloroplastMembrane]. long chain fatty acyl-CoA synthetase (EC 6.2.1.3), encoded by LOC101249020.